A KEGG organism pathway
Organism: Yersinia enterocolitica subsp. palearctica 105.5R(r) (serotype:O:9) (Prokaryotes > Bacteria > Enterobacteria > Yersinia)
The steps and any description are KEGG's general ones. This genome's genes are matched to them by orthology.

## Reaction sequence 1
(1) Nitrate => Nitrite. Nitrite + Acceptor + H2O <=> Nitrate + Reduced acceptor (R00798, EC 1.7.99.-). Catalysed by nitrate reductase (cytochrome): YE105_C2933; nitrate reductase (cytochrome), electron transfer subunit: YE105_C2932. Alternatively: 2 Ferrocytochrome + Nitrate <=> 2 Ferricytochrome + Nitrite + H2O (R03071, EC 1.9.6.1). Catalysed by nitrate reductase (cytochrome): YE105_C2933.
(2) Nitrite => Ammonia. Ammonia + 3 NAD+ + 2 H2O <=> Nitrite + 3 NADH + 3 H+ (R00787, EC 1.7.1.15). Catalysed by nitrite reductase (NADH) large subunit: YE105_C3680; nitrite reductase (NADH) small subunit: YE105_C3681. Alternatively: Ammonia + 2 H2O + 6 Ferricytochrome c <=> Nitrite + 6 Ferrocytochrome c + 6 H+ (R05712, EC 1.7.2.2). Catalysed by nitrite reductase (cytochrome c-552): YE105_C2529.

The pathway described above: Nitrogen cycle - Yersinia enterocolitica subsp. palearctica 105.5R(r) (serotype:O:9)
KEGG pathway yep01310
Class: Pathway map

This map is essentially the same as map00910 Nitrogen metabolism, but an emphasis here is how chemical compounds are transformed as a biogeochemical cycle and how different microorganisms are involved in specific transformation processes represented by KEGG module M numbers. They include: nitrogen fixation of converting atmospheric nitrogen to ammonia by diazotrophs, such as Rhizobium and Klebsiella, nitrification or oxidation of ammonia to nitrite and nitrate by denitrifying bacteria, such as Nitrosospira, denitrification or reduction of nitrate ultimately to molecular nitrogen by denitrifying bacteria, such as Pseudomonas, dissimilatory nitrate reduction from nitrate to ammonia by many bacteria including Enterobacteria, and annamox or anaerobic ammonium oxidation for conversion of nitrite and ammonium ion directly to molecular nitrogen by certain Planctomycetota. In the nitrogen cycle, eukaryotes are involved only in the energy-consuming assimilatory nitrate reduction. More details of organism groups responsible for each transformation step can be viewed from Taxonomy mapping.

## Modules complete in this genome
Dissimilatory nitrate reduction, nitrate => ammonia (M00530)
